Lipopolysaccharide Biosynthesis / Recycling in Zymomonas mobilis subsp. pomaceae ATCC 29192
Subsystem of KBase model GCF_000218875.1, a genome-scale metabolic model of Zymomonas mobilis subsp. pomaceae ATCC 29192. It holds 10 reactions.
The model file names no subsystems; reactions are grouped by the subsystem or pathway that their identifiers have in BiGG, VMH, KEGG or MetaCyc, so a group may be only a fragment of its pathway.

reaction | equation | compartment | EC | gene rule | PMID
rxn08708_c0: LPS heptose kinase I (LPS core synthesis) | ATP + heptosyl-heptosyl-kdo2-lipidA → ADP + 4 H+ + phospho-heptosyl-heptosyl-kdo2-lipidA | cytosol | - | - | -
rxn08712_c0: heptosyltransferase III (LPS core synthesis) | ADP-L-glycero-D-manno-heptose + phospho-heptosyl-heptosyl-kdo2-lipidA → ADP + heptosyl-phospho-heptosyl-heptosyl-kdo2-lipidA | cytosol | - | - | -
rxn08709_c0: LPS heptose kinase II (LPS core synthesis) | ATP + heptosyl-phospho-heptosyl-heptosyl-kdo2-lipidA → ADP + H+ + phospho-heptosyl-phospho-heptosyl-heptosyl-kdo2-lipidA | cytosol | - | - | -
rxn08954_c0: 3-deoxy-D-manno-octulosonic acid transferase III (LPS core biosynthesis) | CMP-KDO + phospho-heptosyl-phospho-heptosyl-heptosyl-kdo2-lipidA → CMP + H+ + kdo-phospho-heptosyl-phospho-heptosyl-heptosyl-kdo2-lipidA | cytosol | - | - | -
rxn09225_c0: rhamnosyltransferase I (LPS core biosynthesis) | 4 H+ + dTDP-rhamnose + kdo-phospho-heptosyl-phospho-heptosyl-heptosyl-kdo2-lipidA → dTDP + inner core oligosaccharide lipid A | cytosol | - | - | -
rxn08618_c0: glucosyltransferase I (LPS core synthesis) | UDP-glucose + inner core oligosaccharide lipid A → UDP + 4 H+ + glucosyl-inner core oligosaccharide lipid A | cytosol | - | - | -
rxn08583_c0: galactosyltransferase I (LPS core synthesis) | UDP-glucose + glucosyl-inner core oligosaccharide lipid A → UDP + galactosyl-glucosyl-inner core oligosaccharide lipid A | cytosol | - | - | -
rxn08619_c0: glucosyltransferase II (LPS core synthesis) | UDP-glucose + galactosyl-glucosyl-inner core oligosaccharide lipid A → UDP + glucosyl-galactosyl-glucosyl-inner core oligosaccharide lipid A | cytosol | - | - | -
rxn08620_c0: glucosyltransferase III (LPS core synthesis) | UDP-glucose + glucosyl-galactosyl-glucosyl-inner core oligosaccharide lipid A → UDP + glucosyl-glucosyl-galactosyl-glucosyl-inner core oligosaccharide lipid A | cytosol | - | - | -
rxn08713_c0: heptosyltransferase IV (LPS core synthesis) | ADP-L-glycero-D-manno-heptose + glucosyl-glucosyl-galactosyl-glucosyl-inner core oligosaccharide lipid A → ADP + core oligosaccharide lipid A | cytosol | - | - | -